105219.63 (emmamglass/ProbioticsAndWomensHealth): alpha-Linolenic acid metabolism
Organism: Ralstonia mannitolilytica
3 reactions and 2 genes.
The model file names no subsystems; reactions are grouped by the subsystem or pathway that their identifiers have in BiGG, VMH, KEGG or MetaCyc, so a group may be only a fragment of its pathway.
Gene identifiers with a prefix, such as rmn:TK49_05445, appear to be sequence matches in KEGG and can belong to other species.

1. rxn07689 (rxn07689_c), EC 2.3.1.16
   (+)-7-Isojasmonic acid CoA + Acetyl-CoA ⇌ 3-Oxo-OPC4-CoA + CoA  (cytosol)
   Genes: rmn:TK49_05445 or rmn:TK49_14705

2. rxn07681 (rxn07681_c), EC 2.3.1.16
   OPC6-CoA + Acetyl-CoA ⇌ 3-Oxo-OPC8-CoA + CoA  (cytosol)
   Genes: rmn:TK49_05445 or rmn:TK49_14705

3. rxn07685 (rxn07685_c), EC 2.3.1.16
   OPC4-CoA + Acetyl-CoA ⇌ 3-Oxo-OPC6-CoA + CoA  (cytosol)
   Genes: rmn:TK49_05445 or rmn:TK49_14705

Genes: rmn:TK49_05445, rmn:TK49_14705